Pathway: Ribosome biogenesis in eukaryotes - Klebsiella sp. PCX
KEGG pathway klx03008
Organism: Klebsiella sp. PCX (Prokaryotes > Bacteria > Enterobacteria > Klebsiella)
Derived from the reference map by orthology, which does not show that the pathway is active here.
Only part of this genome's gene assignments is listed here.
Class: Genetic Information Processing > Translation

Ribosomes are the cellular factories responsible for making proteins. In eukaryotes, ribosome biogenesis involves the production and correct assembly of four rRNAs and about 80 ribosomal proteins. It requires hundreds of factors not present in the mature particle. In the absence of these proteins, ribosome biogenesis is stalled and cell growth is terminated even under optimal growth conditions. The primary pre-rRNA transcript is assembled into the 90S pre-ribosome, which contains both 40S and 60S assembly factors. Within this complex, the pre-rRNA is cleaved. pre-60S ribosomes are subjected to several sequential processing steps in the nucleoplasm involving numerous assembly intermediates before it is exported to the cytoplasm and matured into the 60S ribosomal subunit. The pre-40S ribosome is matured to the small ribosomal subunit in the cytoplasm by cleavage.

Genes
- rnc (GQR96_18375): ribonuclease III [K03685; EC 3.1.26.3]
- orn (GQR96_01990): oligoribonuclease [K13288; EC 3.1.-.-]
